AGORA 1.03 Enterobacter cloacae EcWSU1: genome-scale metabolic model of Enterobacter cloacae EcWSU1
AGORA reconstructs the metabolism of human gut microbes semi-automatically (Magnusdottir et al. 2017, PMID 27893703).

The model has 1800 reactions, 1414 metabolites and 1324 genes. Metabolites by compartment: cytosol 1220, extracellular space 194.

Subsystems (reactions, genes):
- Transport, extracellular: 240, 267
- Exchange/demand reaction: 205, 104
- Glycerophospholipid metabolism: 191, 28
- Fatty acid synthesis: 136, 18
- Nucleotide interconversion: 85, 50
- Arginine and proline metabolism: 41, 56
- Glycolysis/gluconeogenesis: 38, 61
- Cell wall biosynthesis: 36, 24
- Valine, leucine, and isoleucine metabolism: 31, 35
- Methionine and cysteine metabolism: 31, 32
- Folate metabolism: 30, 24
- Lipopolysaccharide biosynthesis: 30, 18
- Pyruvate metabolism: 28, 38
- Pentose phosphate pathway: 28, 39
- Ubiquinone and other terpenoid-quinone biosynthesis: 27, 25
- Citric acid cycle: 27, 41
- Starch and sucrose metabolism: 27, 24
- Pyrimidine synthesis: 25, 21
- Glycine, serine, alanine, and threonine metabolism: 24, 36
- Reactions with no subsystem: 23, 61
- Pentose and glucuronate interconversions: 21, 27
- NAD metabolism: 21, 18
- Peptide metabolism: 18, 7
- Histidine metabolism: 18, 18
- Vitamin B12 metabolism: 17, 10
- Fructose and mannose metabolism: 17, 23
- Tyrosine metabolism: 16, 17
- Vitamin B2 metabolism: 16, 17
- Phenylalanine metabolism: 16, 30
- Aminosugar metabolism: 15, 13
- Pyrimidine catabolism: 15, 11
- Vitamin B6 metabolism: 14, 18
- Terpenoid backbone biosynthesis: 14, 8
- Propanoate metabolism: 13, 19
- Tryptophan metabolism: 13, 14
- Purine synthesis: 13, 13
- Alanine and aspartate metabolism: 13, 26
- CoA synthesis: 12, 12
- Lysine metabolism: 12, 11
- Purine catabolism: 11, 11
- Thiamine metabolism: 11, 8
- Biotin metabolism: 11, 11
- Galactose metabolism: 11, 13
- Glutamate metabolism: 10, 12
- Glutathione metabolism: 9, 17
- Fatty acid oxidation: 9, 12
- Sulfur metabolism: 9, 10
- Heme synthesis: 9, 8
- Glyoxylate and dicarboxylate metabolism: 9, 22
- Inositol phosphate metabolism: 8, 5
- Butanoate metabolism: 8, 9
- Ascorbate and aldarate metabolism: 7, 8
- Urea cycle: 7, 10
- Nitrogen metabolism: 6, 10
- Unassigned: 6, 8
- Plant polysaccharide degradation: 5, 2
- beta-Alanine metabolism: 4, 7
- Nucleotide salvage pathway: 4, 4
- Others: 4, 9
- Cholesterol metabolism: 4, 3
- Methane metabolism: 3, 4
- Oxidative phosphorylation: 3, 5
- Tetrahydrobiopterin metabolism: 3, 2
- Miscellaneous: 3, 6
- Naphthalene degradation: 3, 1
- ROS detoxification: 3, 8
- Polycyclic aromatic hydrocarbon degradation: 2, 1
- Aminobenzoate degradation: 2, 2
- Biosynthesis of siderophore group nonribosomal peptides: 2, 3
- Nucleotide sugar metabolism: 2, 3
- tRNA Charging: 2, 2
- Squalene and cholesterol synthesis: 2, 3
- Vitamin A metabolism: 2, 7
- Selenoamino acid metabolism: 2, 2
- Tropane, piperidine and pyridine alkaloid biosynthesis: 1, 1
- Benzoate degradation: 1, 2
- O-Glycan degradation: 1, 3
- CoA catabolism: 1, 1
- Lipoate metabolism: 1, 2
- Carbon fixation in photosynthetic organisms: 1, 1
- Bile acid synthesis: 1, 6

Biomass reaction biomass386: 0.0030965 10-Formyltetrahydrofolate + 0.0030965 2-Demethylmenaquinone 8 + 0.0030965 5-Methyltetrahydrofolate + 0.0030965 acyl carrier protein + 0.025011 Peptidoglycan polymer (n subunits) + 0.0030965 Adenosylcobalamin + 0.42793 L-alanine + 0.0030965 S-Adenosyl-L-methionine + 0.2467 L-argininium(1+) + 0.20083 L-asparagine + 0.20083 L-aspartate(1-) + 40.1102 ATP + 0.0030965 calcium(2+) + 0.0030965 Chloride + 0.010648 cardiolipin (tetraoctadecanoyl, n-C18:0) + 0.010648 cardiolipin (14-methyl-hexadecanoyl, anteiso-C17) + 0.010648 cardiolipin (15-methyl-hexadecanoyl, iso-C17) + 0.0030965 Coenzyme A + 0.0030965 Co2+ + 0.025011 core oligosaccharide lipid A + 0.084104 CTP + 0.0030965 Cu2+ + 0.076146 L-cysteine + 0.014565 dATP + 0.017475 dCTP + 0.017475 dGTP + DNA replication + 0.014565 dTTP + 0.0030965 Flavin adenine dinucleotide oxidized + 0.0030965 Fe2+ + 0.0030965 Fe3+ + 0.21909 L-glutamine + 0.21909 L-glutamate(1-) + 0.50987 Glycine + 0.0030965 Reduced glutathione + 0.13541 GTP + 35.5403 Water + 0.079264 L-histidine + 0.2418 L-isoleucine + 0.0030965 potassium + 0.37539 L-leucine + 0.28544 L-lysinium(1+) + 0.1278 L-methionine + 0.0030965 magnesium + 0.0030965 Mn2+ + 0.0030965 Menaquinone 8 + 0.0030965 Nicotinamide adenine dinucleotide + 0.0030965 Nicotinamide adenine dinucleotide phosphate + 0.010648 phosphatidylethanolamine (dioctadecanoyl, n-C18:0) + 0.010648 Phosphatidylethanolamine (14-methyl-hexadecanoyl, anteiso-C17) + 0.010648 Phosphatidylethanolamine (15-methyl-hexadecanoyl, iso-C17) + 0.010648 Phosphatidylglycerol (dioctadecanoyl, n-C18:0) + 0.010648 Phosphatidylglycerol (14-methyl-hexadecanoyl, anteiso-C17) + 0.010648 Phosphatidylglycerol (15-methyl-hexadecanoyl, iso-C17) + 0.15452 L-phenylalanine + 0.0030965 Protoheme + 0.18435 L-proline + Protein biosynthesis + 0.0030965 Putrescine + 0.0030965 Pyridoxal 5-phosphate + 0.0030965 Ubiquinone-8 + 0.0030965 Riboflavin + RNA transcription + 0.17946 L-serine + 0.0030965 Siroheme + 0.0030965 sulfate + 0.0030965 Spermidine + 0.0030965 5,6,7,8-Tetrahydrofolate + 0.0030965 Thiamine diphosphate + 0.21107 L-threonine + 0.047202 L-tryptophan + 0.12068 L-tyrosine + 0.025011 Undecaprenyl diphosphate + 0.090832 UTP + 0.35223 L-valine + 0.0030965 Zinc => 0.025011 Peptidoglycan polymer (n-1 subunits) + 40 ADP + 0.0030965 apoprotein + Produced biomass + 0.0030965 Cobinamide + 0.0030965 5,6-Dimethylbenzimidazole + 40 proton + 39.9969 hydrogenphosphate + 0.4846 Diphosphate